KBase model GCF_000276685.1: genome-scale metabolic model of Taylorella equigenitalis ATCC 35865

The model has 852 reactions, 825 metabolites and 473 genes. Metabolites by compartment: cytosol 753, extracellular space 72.
The model file names no subsystems; reactions are grouped by the subsystem or pathway that their identifiers have in BiGG, VMH, KEGG or MetaCyc, so a group may be only a fragment of its pathway.

Subsystems (reactions, genes):
- Reactions with no subsystem: 190, 149
- Exchange and demand reactions: 74, 0
- Glycerophospholipid metabolism: 49, 9
- Transport: 40, 28
- Purine metabolism: 33, 26
- Pyrimidine metabolism: 28, 26
- Transport, Inner Membrane: 27, 30
- Fatty acid biosynthesis: 27, 7
- Porphyrin and chlorophyll metabolism: 21, 8
- Lipopolysaccharide biosynthesis: 18, 11
- Glycine, serine and threonine metabolism: 16, 14
- Phenylalanine, tyrosine and tryptophan biosynthesis: 15, 2
- Arginine and proline metabolism: 14, 10
- Folate biosynthesis: 13, 9
- Glycolysis / Gluconeogenesis: 13, 12
- Ubiquinone and other terpenoid-quinone biosynthesis: 13, 6
- Alanine, aspartate and glutamate metabolism: 12, 13
- Terpenoid backbone biosynthesis: 12, 7
- Citrate cycle (TCA cycle): 11, 9
- Pantothenate and CoA biosynthesis: 11, 7
- Cysteine and methionine metabolism: 10, 7
- Lipopolysaccharide Biosynthesis / Recycling: 10, 0
- Riboflavin metabolism: 9, 5
- Valine, leucine and isoleucine biosynthesis: 9, 6
- Nicotinate and nicotinamide metabolism: 9, 5
- Vitamin B6 metabolism: 8, 6
- Lysine biosynthesis: 8, 5
- Peptidoglycan biosynthesis: 7, 4
- Thiamine metabolism: 6, 5
- Inorganic Ion Transport and Metabolism: 6, 7
- One carbon pool by folate: 6, 3
- Pyruvate metabolism: 6, 5
- Cofactor and Prosthetic Group Biosynthesis: 5, 4
- Histidine metabolism: 5, 5
- Streptomycin biosynthesis: 5, 4
- Pentose phosphate pathway: 5, 4
- Amino sugar and nucleotide sugar metabolism: 5, 5
- Oxidative Phosphorylation: 4, 7
- Lysine degradation: 3, 2
- Carotenoid biosynthesis: 3, 1
- Valine, leucine and isoleucine degradation: 3, 1
- D-Alanine metabolism: 3, 2
- Glyoxylate and dicarboxylate metabolism: 3, 3
- Propanoate metabolism: 3, 1
- D-Glutamine and D-glutamate metabolism: 3, 3
- Glutathione metabolism: 3, 7
- Biotin metabolism: 3, 3
- Aminobenzoate degradation: 3, 2
- beta-Alanine metabolism: 3, 1
- Lipid A-core biosynthesis (E. coli K-12): 2, 3
- Transport, extracellular: 2, 1
- Transport, Vacuolar: 2, 2
- Inositol phosphate metabolism: 2, 1
- Methane metabolism: 2, 2
- Cyanoamino acid metabolism: 2, 1
- Nitrogen metabolism: 2, 1
- Carbon fixation in photosynthetic organisms: 2, 2
- superpathway of chorismate metabolism: 2, 2
- Citric Acid Cycle: 2, 4
- Benzoate degradation: 2, 0
- Fatty Acid Metabolism: 2, 0
- superpathway of (Kdo)2-lipid A biosynthesis: 1, 1
- (aminomethyl)phosphonate degradation: 1, 1
- Cysteine Metabolism: 1, 1
- Alternate Carbon Metabolism: 1, 2
- Purine and Pyrimidine Biosynthesis: 1, 1
- Teichoic acid biosynthesis: 1, 2
- superpathway of phospholipid biosynthesis I (bacteria): 1, 2
- Peptidoglycan Metabolism: 1, 1
- Pentose and glucuronate interconversions: 1, 1
- superoxide radicals degradation: 1, 1
- Oxidoreduction of electron transfer metabolites: 1, 14
- rubber biosynthesis: 1, 1
- Alanine and Aspartate Metabolism: 1, 1
- Fructose and mannose metabolism: 1, 1
- ATP biosynthesis: 1, 5
- ophiobolin F biosynthesis: 1, 2
- aerobic respiration I (cytochrome c): 1, 4
- Quinone Biosynthesis: 1, 2
- L-valine degradation I: 1, 1
- Carbon fixation pathways in prokaryotes: 1, 4
- superpathway of cytosolic glycolysis (plants), pyruvate dehydrogenase and TCA cycle: 1, 3
- Channel-type facilitator: 1, 2
- Nucleotide Metabolism: 1, 1
- superpathway of histidine, purine, and pyrimidine biosynthesis: 1, 1
- Respiration: 1, 2
- Phenylalanine metabolism: 1, 1
- L-leucine degradation I: 1, 0
- long-chain fatty acid activation: 1, 0
- Fatty acid synthesis: 1, 0
- Valine, leucine, and isoleucine metabolism: 1, 0
- Threonine and Lysine Metabolism: 1, 0
- Glycerolipid metabolism: 1, 0
- Biosynthesis of vancomycin group antibiotics: 1, 0
- L-isoleucine degradation I: 1, 0
- L-lysine biosynthesis I: 1, 0

Biomass reaction GramNegativeBiomass auto biomass: 35.5403 H2O + 40.1102 ATP + 0.00309647 NAD + 0.00309647 NADP + 0.00309647 CoA + 0.00309647 FAD + 0.00309647 Pyridoxal phosphate + 0.00309647 S-Adenosyl-L-methionine + 0.219088 L-Glutamate + 0.00309647 Heme + 0.00309647 Mn2+ + 0.50987 Glycine + 0.00309647 Zn2+ + 0.427934 L-Alanine + 0.135407 GTP + 0.285438 L-Lysine + 0.200831 L-Aspartate + 0.00309647 GSH + 0.00309647 Sulfate + 0.246697 L-Arginine + 0.0841036 CTP + 0.219088 L-Glutamine + 0.179456 L-Serine + 0.00309647 TPP + 0.00309647 Cu2+ + 0.127801 L-Methionine + 0.0908319 UTP + 0.00309647 Ca2+ + 0.0472019 L-Tryptophan + 0.154519 L-Phenylalanine + 0.120677 L-Tyrosine + 0.0761465 L-Cysteine + 0.00309647 Tetrahydrofolate + 0.00309647 Cl- + 0.375389 L-Leucine + 0.0200926 dATP + 0.00309647 Putrescine + 0.0792636 L-Histidine + 0.184355 L-Proline + 0.200831 L-Asparagine + 0.00309647 Co2+ + 0.352233 L-Valine + 0.211073 L-Threonine + 0.00309647 Calomide + 0.00309647 10-Formyltetrahydrofolate + 0.00309647 K+ + 0.00309647 Riboflavin + 0.011953 dGTP + 0.00309647 Mg + 0.00309647 Spermidine + 0.241799 L-Isoleucine + 0.00309647 5-Methyltetrahydrofolate + 0.011953 dCTP + 0.0200926 TTP + 0.00309647 Siroheme + 0.0250106 Bactoprenyl diphosphate + 0.00309647 Fe2+ + 0.00309647 fe3 + 0.00309647 ACP + 0.00309647 2-Demethylmenaquinone 8 + 0.0250106 core oligosaccharide lipid A + 0.00309647 Menaquinone 8 + 0.010648 phosphatidylethanolamine dioctadecanoyl + 0.010648 Phosphatidylglycerol dioctadecanoyl + 0.00309647 Ubiquinone-8 + 0.0250106 Peptidoglycan polymer (n subunits) + 0.010648 Diisoheptadecanoylphosphatidylethanolamine + 0.010648 Dianteisoheptadecanoylphosphatidylethanolamine + 0.010648 Diisoheptadecanoylphosphatidylglycerol + 0.010648 Dianteisoheptadecanoylphosphatidylglycerol + 0.010648 Stearoylcardiolipin (B. subtilis) + 0.010648 Isoheptadecanoylcardiolipin (B. subtilis) + 0.010648 Anteisoheptadecanoylcardiolipin (B. subtilis) + Protein biosynthesis + DNA replication + RNA transcription => 40 ADP + 39.9969 Phosphate + 0.484609 PPi + 40 H+ + 0.00309647 Dimethylbenzimidazole + 0.00309647 Cobinamide + Biomass + 0.00309647 apo-ACP + 0.0250106 Peptidoglycan polymer (n-1 subunits)